A KEGG organism pathway
Organism: Arthrobacter sp. MN05-02 (Prokaryotes > Bacteria > Actinomycetota > Arthrobacter)
Derived from the reference map by orthology, which does not show that the pathway is active here.
Only part of this genome's gene assignments is listed here.

Genes:
- mraY (MN0502_13450): phospho-N-acetylmuramoyl-pentapeptide-transferase [K01000; EC 2.7.8.13]
- alr (MN0502_24620): alanine racemase [K01775; EC 5.1.1.1]
- ddl (MN0502_19900): D-alanine-D-alanine ligase [K01921; EC 6.3.2.4]
- murG (MN0502_13500): UDP-N-acetylglucosamine--N-acetylmuramyl-(pentapeptide) pyrophosphoryl-undecaprenol N-acetylglucosamine transferase [K02563; EC 2.4.1.227]

This pathway is Vancomycin resistance - Arthrobacter sp. MN05-02.
KEGG pathway artm01502
Class: Human Diseases > Drug resistance: antimicrobial

Vancomycin (VCM) is a glycopeptide antibiotic agent that inhibits the synthesis of peptidolgycan in the production of bacterial cell walls. It is active in most Gram-positive bacteria and acts by binding to the D-Ala-D-Ala C-terminus of pentapeptide, thus blocking the addition of subunits to the peptidoglycan backbone. The resistance to VCM was first described among enterococci in the late 1980s in Europe. Subsequently, vancomycin-resistant enteococci (VRE) have been observed in many countries. The genes encoding resistance are carried on plasmids that can tranfer themselves from cell to cell and on tranponsons that can jump from plamids to the chromosome. Up to now, at least six resistance operon types are characterized, namely VanA, VanB, VanC, VanD, VanE and VanG. The VanA and VanB operons are detected on plasmids or in the chromosome, whereas the rest are found in the chromosome. In addition, Streptomyces, which is non-pathogenic, non-glycopeptide-producing actinomycete, also shows high-level resistance to VCM. In Streptomyces, novel genes (vanK and vanJ) are characterized with no counterparts found in the resistance clusters of pathogenic bacteria. The expression of vancomycin resistance pathway is induced by the VanS-VanR two component system, and D-Ala-D-Lac or D-Ala-D-Ser dipsipeptides are formed in place of D-Ala-D-Ala dipeptide. Thus, VCM cannot bind to pentadepsipeptide[D-Lac] or pentadepsipeptide[D-Ser]. The D-Ala-D-Lac variation shows high levels of resistance to VCM, especially in VanA type, wheras the D-Ala-D-Ser variation shows low levels of resistance. The modified pepidoglycan can interact with cross-linking enzymes (PBPs), thus cell wall is successfully formed.
